Nucleotide salvage pathway in Streptococcus pneumoniae GA14688
Subsystem of AGORA2 Streptococcus pneumoniae GA14688, a genome-scale metabolic model of Streptococcus pneumoniae GA14688, version 2.01. It holds 4 reactions and 4 genes.

- Adenine + 5-Phospho-alpha-D-ribose 1-diphosphate => AMP + Diphosphate in the cytosol. Adenine Phosphoribosyltransferase (EC 2.4.2.7, 2.4.2.8), encoded by CN70_RS10505.
- Guanine + 5-Phospho-alpha-D-ribose 1-diphosphate => GMP + Diphosphate in the cytosol. Guanine Phosphoribosyltransferase (EC 2.4.2.22, 2.4.2.7, 2.4.2.8), encoded by CN70_RS14215.
- Hypoxanthine + 5-Phospho-alpha-D-ribose 1-diphosphate => IMP + Diphosphate in the cytosol. Hypoxanthine Phosphoribosyltransferase (Hypoxanthine) (EC 2.4.2.8), encoded by CN70_RS14215.
- 5-Phospho-alpha-D-ribose 1-diphosphate + uracil => Diphosphate + UMP in the cytosol. uracil phosphoribosyltransferase (EC 2.4.2.9), encoded by CN70_RS09265 and (CN70_RS09265 or CN70_RS06800).